AGORA 1.03 Clostridium difficile NAP07: Alanine and aspartate metabolism
Organism: Clostridium difficile NAP07
11 reactions and 27 genes.

1. Alanine glyoxylate aminotransferase (irreversible), EC 2.6.1.44
   L-alanine + glyoxylate -> Glycine + pyruvate  (cytosol)
   Genes: 525258.3.peg.1920

2. L-alanine dehydrogenase, EC 1.4.1.1
   L-alanine + H2O + NAD+ -> H+ + NADH + Ammonium + pyruvate  (cytosol)

3. Alanine Racemase, EC 5.1.1.1
   L-alanine <-> D-alanine  (cytosol)
   Genes: 525258.3.peg.522

4. D-alanine--D-alanine ligase (EC 6.3.2.4)
   2 D-alanine + ATP -> ADP + D-Alanyl-D-alanine + H+ + phosphate  (cytosol)
   Genes: 525258.3.peg.2969

5. Argininosuccinate Lyase, EC 4.3.2.1
   N(omega)-(L-Arginino)succinate <-> L-argininium(1+) + Fumarate  (cytosol)
   Genes: 525258.3.peg.1539 or 525258.3.peg.3042

6. argininosuccinate synthase, reversible
   L-aspartate(1-) + ATP + L-citrulline <-> AMP + N(omega)-(L-Arginino)succinate + H+ + Diphosphate  (cytosol)
   Genes: 525258.3.peg.2440

7. Asparagine Synthase (Glutamine-Hydrolysing), EC 6.3.5.4
   L-aspartate(1-) + ATP + L-glutamine + H2O -> AMP + L-asparagine + L-glutamate(1-) + H+ + Diphosphate  (cytosol)
   Genes: 525258.3.peg.2274 or 525258.3.peg.375

8. L-Asparagine Amidohydrolase / Cyanoamino Acid Metabolism / Nitrogen Metabolism Ec:3.5.1.1 Ec:3.5.1.38
   L-asparagine + H2O -> L-aspartate(1-) + Ammonium  (cytosol)
   Genes: 525258.3.peg.138 or 525258.3.peg.1522

9. asparagine synthetase, EC 6.3.1.1, 6.3.5.4
   L-aspartate(1-) + ATP + Ammonium -> AMP + L-asparagine + H+ + Diphosphate  (cytosol)
   Genes: 525258.3.peg.3454

10. L-aspartase, EC 4.3.1.1
   L-aspartate(1-) -> Fumarate + Ammonium  (cytosol)
   Genes: 525258.3.peg.2686 or 525258.3.peg.3055

11. Aspartate Transaminase, EC 2.6.1.1
   2-Oxoglutarate + L-aspartate(1-) <-> L-glutamate(1-) + Oxaloacetate  (cytosol)
   Genes: 525258.3.peg.1238 or 525258.3.peg.1554 or 525258.3.peg.1668 or 525258.3.peg.1781 or 525258.3.peg.1814 or 525258.3.peg.1815 or 525258.3.peg.1816 or 525258.3.peg.1817 or 525258.3.peg.2970 or 525258.3.peg.3291 or 525258.3.peg.3449 or 525258.3.peg.3478 or 525258.3.peg.501 or 525258.3.peg.944

Genes: 525258.3.peg.1920, 525258.3.peg.2969, 525258.3.peg.522, 525258.3.peg.1539, 525258.3.peg.3042, 525258.3.peg.2440, 525258.3.peg.2274, 525258.3.peg.375, 525258.3.peg.3454, 525258.3.peg.2686, 525258.3.peg.3055, 525258.3.peg.1238, 525258.3.peg.1554, 525258.3.peg.1668, 525258.3.peg.1781, 525258.3.peg.1814, 525258.3.peg.1815, 525258.3.peg.1816, 525258.3.peg.1817, 525258.3.peg.2970, 525258.3.peg.3291, 525258.3.peg.3449, 525258.3.peg.3478, 525258.3.peg.501, 525258.3.peg.944, 525258.3.peg.138, 525258.3.peg.1522